One subsystem of KBase model GCF_000833575.1, a genome-scale metabolic model of Corynebacterium singulare: 7 reactions and 6 genes.
The model file names no subsystems; reactions are grouped by the subsystem or pathway that their identifiers have in BiGG, VMH, KEGG or MetaCyc, so a group may be only a fragment of its pathway.

1. D-erythrose 4-phosphate:NAD+ oxidoreductase, EC 1.2.1.72
   H2O + NAD + D-Erythrose4-phosphate => NADH + 2 H+ + 4-Phosphoerythronate  (cytosol)
   Genes: CSING_RS06455

2. ATP:pyridoxal 5'-phosphotransferase, EC 2.7.1.35
   ATP + Pyridoxal <=> ADP + Pyridoxal phosphate + H+  (cytosol)
   Genes: CSING_RS09750

3. O-Phospho-4-hydroxy-L-threonine phospho-lyase (adding water), EC 4.2.3.1
   H2O + 4-(Phosphonooxy)-threonine => Phosphate + 4-Hydroxy-L-threonine  (cytosol)
   Genes: CSING_RS09270

4. ATP:pyridoxine 5'-phosphotransferase, EC 2.7.1.-, 2.7.1.35
   ATP + Pyridoxol <=> ADP + H+ + Pyridoxine phosphate  (cytosol)
   Genes: CSING_RS09750

5. ATP:pyridoxal 5'-phosphotransferase, EC 2.7.1.35
   ATP + PM <=> ADP + H+ + Pyridoxamine phosphate  (cytosol)
   Genes: CSING_RS09750

6. Pyridoxal 5-phosphate synthase
   L-Glutamine + Glyceraldehyde3-phosphate + D-Ribulose5-phosphate => 3 H2O + Phosphate + Pyridoxal phosphate + L-Glutamate + H+  (cytosol)
   Genes: CSING_RS02775 or CSING_RS02770

7. O-Phospho-4-hydroxy-L-threonine:2-oxoglutarate aminotransferase, EC 2.6.1.52
   2-Oxoglutarate + 4-(Phosphonooxy)-threonine <=> L-Glutamate + 2-Oxo-3-hydroxy-4-phosphobutanoate  (cytosol)
   Genes: CSING_RS04155

Subsystem: Vitamin B6 metabolism